A KEGG organism pathway
Organism: Chryseobacterium sp. 3008163 (Prokaryotes > Bacteria > Bacteroidota > Chryseobacterium)
The steps and any description are KEGG's general ones. This genome's genes are matched to them by orthology.
Only part of this genome's gene assignments is listed here.

[Genes]
* EAG08_14170: 50S ribosomal protein L1 [K02863]
* rplK (EAG08_14165): large subunit ribosomal protein L11 [K02867]
* EAG08_08845: 50S ribosomal protein L15 [K02876]
* EAG08_08805: 50S ribosomal protein L17 [K02879]
* EAG08_08915: 50S ribosomal protein L22 [K02890]
* EAG08_08885: 50S ribosomal protein L24 [K02895]
* rpmD (EAG08_08850): large subunit ribosomal protein L30 [K02907]
* EAG08_13330: type B 50S ribosomal protein L31 [K02909]
* rpmF (EAG08_13600): large subunit ribosomal protein L32 [K02911]
* rpmG (EAG08_07230): large subunit ribosomal protein L33 [K02913]
* EAG08_13635: 50S ribosomal protein L34 [K02914]
* EAG08_08880: 50S ribosomal protein L5 [K02931]
* EAG08_14180: 50S ribosomal protein L7/L12 [K02935]
* EAG08_08875: 30S ribosomal protein S14 [K02954]
* EAG08_15265: 30S ribosomal protein S16 [K02959]
* rpsR (EAG08_19555): small subunit ribosomal protein S18 [K02963]
* EAG08_08920: 30S ribosomal protein S19 [K02965]
* rpsB (EAG08_13470): small subunit ribosomal protein S2 [K02967]
* EAG08_13865: 30S ribosomal protein THX [K19033]

This pathway is Ribosome - Chryseobacterium sp. 3008163.
KEGG pathway chrs03010
Class: Genetic Information Processing > Translation
